Cardiolipin Biosynthesis CL(22:5(4Z,7Z,10Z,13Z,16Z)/14:0/16:0/16:1(9Z)) (SMP0229560)

Organism: Homo sapiens
Category: Metabolite Pathway / Metabolic

Summary:
Cardiolipin (CL) is an important component of the inner mitochondrial membrane where it constitutes about 20% of the total lipid composition. It is essential for the optimal function of numerous enzymes that are involved in mitochondrial energy metabolism (Wikipedia). Cardiolipin biosynthesis occurs mainly in the mitochondria, but there also exists an alternative synthesis route for CDP-diacylglycerol that takes place in the endoplasmic reticulum. This second route may supplement this pathway. All membrane-localized enzymes are coloured dark green in the image. First, dihydroxyacetone phosphate (or glycerone phosphate) from glycolysis is used by the cytosolic enzyme glycerol-3-phosphate dehydrogenase [NAD(+)] to synthesize sn-glycerol 3-phosphate. Second, the mitochondrial outer membrane enzyme glycerol-3-phosphate acyltransferase esterifies an acyl-group to the sn-1 position of sn-glycerol 3-phosphate to form 1-acyl-sn-glycerol 3-phosphate (lysophosphatidic acid or LPA). Third, the enzyme 1-acyl-sn-glycerol-3-phosphate acyltransferase converts LPA into phosphatidic acid (PA or 1,2-diacyl-sn-glycerol 3-phosphate) by esterifying an acyl-group to the sn-2 position of the glycerol backbone. PA is then transferred to the inner mitochondrial membrane to continue cardiolipin synthesis. Fourth, magnesium-dependent phosphatidate cytidylyltransferase catalyzes the conversion of PA into CDP-diacylglycerol. Fifth, CDP-diacylglycerol--glycerol-3-phosphate 3-phosphatidyltransferase synthesizes phosphatidylglycerophosphate (PGP). Sixth, phosphatidylglycerophosphatase and protein-tyrosine phosphatase dephosphorylates PGP to form phosphatidylglycerol (PG). Last, cardiolipin synthase catalyzes the synthesis of cardiolipin by transferring a phosphatidyl group from a second CDP-diacylglycerol to PG. It requires a divalent metal cation cofactor.

Reactions among these elements:
1. Dihydroxyacetone phosphate + NADH => Glycerol 3-phosphate + NAD; enzyme: Glycerol-3-phosphate dehydrogenase [NAD(+)], cytoplasmic (GPD1)
2. Osbondoyl-CoA + Glycerol 3-phosphate => Coenzyme A + LysoPA(22:5(4Z,7Z,10Z,13Z,16Z)/0:0); enzyme: Glycerol-3-phosphate acyltransferase (GPAM)

Proteins:
Glycerol-3-phosphate dehydrogenase [NAD(+)], cytoplasmic (GPD1, P21695); 1-Acyl-sn-glycerol-3-phosphate acyltransferase epsilon (AGPAT5, Q9NUQ2); Phosphatidate cytidylyltransferase 2 (CDS2, O95674); CDP-diacylglycerol--glycerol-3-phosphate 3-phosphatidyltransferase, mitochondrial (PGS1, Q32NB8); Phosphatidylglycerophosphatase and protein-tyrosine phosphatase 1 (PTPMT1, Q8WUK0); Cardiolipin synthase (CRLS1, Q9UJA2); Glycerol-3-phosphate acyltransferase

Genes in the diagram:
GPAM

Metabolites:
CDP-DG(16:0/16:1(9Z)); Coenzyme A; Cytidine monophosphate; Cytidine triphosphate; Dihydroxyacetone phosphate; Glycerol 3-phosphate; Hydrogen Ion; LysoPA(22:5(4Z,7Z,10Z,13Z,16Z)/0:0); NAD; NADH; Osbondoyl-CoA; PA(22:5(4Z,7Z,10Z,13Z,16Z)/14:0); PG(16:0/16:0); Phosphate; Pyrophosphate; Tetradecanoyl-CoA ; Water

References:
PMID 16678169, PMID 21173190, PMID 22409430, PMID 18238778, PMID 16460752, PMID 24549054, PMID 7772607, PMID 14702039, PMID 17974005